One subsystem of AGORA2 Citrobacter freundii GTC 09629, a genome-scale metabolic model of Citrobacter freundii GTC 09629, version 2.01: 19 reactions and 17 genes.

1. 1-deoxy-D-xylulose 5-phosphate synthase, EC 4.1.3.37
   Glyceraldehyde 3-phosphate + H+ + Pyruvate → CO2 + 1-deoxy-D-xylulose 5-phosphate  (cytosol)
   Genes: 1297584.3.877.peg

2. 1-deoxy-D-xylulose reductoisomerase, reversible, EC 1.1.1.267
   1-deoxy-D-xylulose 5-phosphate + H+ + NADPH ⇌ 2-C-methyl-D-erythritol 4-phosphate + NADP+  (cytosol)
   Genes: H922_RS23160 or WP_003018545.1

3. 2-C-methyl-D-erythritol 4-phosphate cytidylyltransferase, EC 2.7.7.60
   2-C-methyl-D-erythritol 4-phosphate + CTP + H+ → 4-(cytidine 5-diphospho)-2-C-methyl-D-erythritol + Diphosphate  (cytosol)
   Genes: H922_RS04500 or WP_003034165.1

4. 4-(cytidine 5-diphospho)-2-C-methyl-D-erythritol kinase, EC 2.7.1.148
   4-(cytidine 5-diphospho)-2-C-methyl-D-erythritol + ATP → 2-phospho-4-(cytidine 5-diphospho)-2-C-methyl-D-erythritol + ADP + H+  (cytosol)
   Genes: H922_RS20310

5. 2-C-methyl-D-erythritol 2,4-cyclodiphosphate synthase, EC 4.6.1.12
   2-phospho-4-(cytidine 5-diphospho)-2-C-methyl-D-erythritol → 2-C-methyl-D-erythritol 2,4-cyclodiphosphate + CMP  (cytosol)
   Genes: ispF [WP_003034167.1] or H922_RS04495

6. 2C-methyl-D-erythritol 2,4 cyclodiphosphate dehydratase, EC 1.17.7.1
   2-C-methyl-D-erythritol 2,4-cyclodiphosphate + NADH → 1-hydroxy-2-methyl-2-(E)-butenyl 4-diphosphate + H2O + NAD+  (cytosol)
   Genes: H922_RS00705

7. 1-hydroxy-2-methyl-2-(E)-butenyl 4-diphosphate reductase (dmpp), EC 1.17.1.2
   1-hydroxy-2-methyl-2-(E)-butenyl 4-diphosphate + H+ + NADH → Dimethylallyl diphosphate + H2O + NAD+  (cytosol)
   Genes: H922_RS22460 or ispH [WP_003018925.1]

8. Dimethylallyl-diphosphate:aspulvinone-E dimethylallyltransferase
   Aspulvinone E + 2 Dimethylallyl diphosphate ⇌ Aspulvinone H + 2 Diphosphate  (cytosol)
   Genes: H922_RS06460

9. 4-hydroxy-3-methylbut-2-enyl diphosphate reductase (NADP), reversible, EC 1.17.1.2
   1-hydroxy-2-methyl-2-(E)-butenyl 4-diphosphate + H+ + NADPH ⇌ Dimethylallyl diphosphate + H2O + NADP+  (cytosol)
   Genes: H922_RS22460 or ispH [WP_003018925.1]

10. dimethylallyl-diphosphate:leachianone-G 2-dimethylallyltransferase
   Dimethylallyl diphosphate + Leachianone G ⇌ Diphosphate + Sophoraflavanone G  (cytosol)
   Genes: H922_RS13905

11. dimethylallyl-diphosphate:naringenin 8-dimethylallyltransferase
   Dimethylallyl diphosphate + Naringenin ⇌ Flavaprenin + Diphosphate  (cytosol)
   Genes: menA [WP_003028801.1] or H922_RS10835

12. 1-hydroxy-2-methyl-2-(E)-butenyl 4-diphosphate reductase (ipdp), EC 1.17.1.2
   1-hydroxy-2-methyl-2-(E)-butenyl 4-diphosphate + H+ + NADH → H2O + Isopentenyl diphosphate + NAD+  (cytosol)
   Genes: H922_RS22460 or ispH [WP_003018925.1]

13. geranylgeranyltranstransferase, EC 2.5.1.81
   2-trans,6-trans,10-trans-geranylgeranyl diphosphate(3-) + Isopentenyl diphosphate → all-trans-Pentaprenyl diphosphate + Diphosphate  (cytosol)
   Genes: H922_RS14590

14. trans-pentaprenyltranstransferase, EC 2.5.1.90
   Isopentenyl diphosphate + all-trans-Pentaprenyl diphosphate → all-trans-Hexaprenyl diphosphate + Diphosphate  (cytosol)
   Genes: H922_RS14590

15. trans-hexaprenyltranstransferase, EC 2.5.1.30
   all-trans-Hexaprenyl diphosphate + Isopentenyl diphosphate → all-trans-Heptaprenyl diphosphate + Diphosphate  (cytosol)
   Genes: H922_RS14590

16. all-trans-Heptaprenyltransferase, EC 2.5.1.90
   all-trans-Heptaprenyl diphosphate + Isopentenyl diphosphate → all-trans-Octaprenyl diphosphate + Diphosphate  (cytosol)
   Genes: H922_RS14590

17. isopentenyl-diphosphateNAD(P)+ oxidoreductase, EC 1.17.1.2
   1-hydroxy-2-methyl-2-(E)-butenyl 4-diphosphate + H+ + NADPH → H2O + Isopentenyl diphosphate + NADP+  (cytosol)
   Genes: H922_RS22460 or ispH [WP_003018925.1]

18. S-prenyl-L-cysteine:oxygen oxidoreductase
   H2O + O2 + Prenyl-L-cysteine → L-cysteine + Hydrogen peroxide + Prenal  (cytosol)
   Genes: msrA [WP_003025715.1]

19. solanesyl-diphosphate:4-hydroxybenzoate nonaprenyltransferase
   4-hydroxybenzoate + all-trans-Nonaprenyl diphosphate; solanesyl diphosphate ⇌ Nonaprenyl-4-hydroxybenzoate + Diphosphate  (cytosol)
   Genes: H922_RS06460

Subsystem: Terpenoid backbone biosynthesis